One subsystem of KBase model GCF_000007265.1, a genome-scale metabolic model of Streptococcus agalactiae 2603V/R: 9 reactions and 5 genes.
The model file names no subsystems; reactions are grouped by the subsystem or pathway that their identifiers have in BiGG, VMH, KEGG or MetaCyc, so a group may be only a fragment of its pathway.

1. D-ribulose 5-phosphate formate-lyase (L-3,4-dihydroxybutan-2-one 4-phosphate-forming), EC 4.1.99.12
   D-Ribulose5-phosphate => Formate + H+ + 3-4-dihydroxy-2-butanone4-phosphate  (cytosol)
   Genes: SAG0748

2. 5-amino-6-(D-ribitylamino)uracil butanedionetransferase, EC 2.5.1.78
   4--1-D-Ribitylamino-5-aminouracil + 3-4-dihydroxy-2-butanone4-phosphate <=> 2 H2O + Phosphate + H+ + 6-7-Dimethyl-8--1-D-ribityllumazine  (cytosol)
   Genes: SAG0749

3. 6,7-Dimethyl-8-(1-D-ribityl)lumazine:6,7-dimethyl-8-(1-D-ribityl)lumazine 2,3-butanediyltransferase, EC 2.5.1.9
   H+ + 2 6-7-Dimethyl-8--1-D-ribityllumazine => Riboflavin + 4--1-D-Ribitylamino-5-aminouracil  (cytosol)
   Genes: SAG0747

4. ATP:riboflavin 5'-phosphotransferase, EC 2.7.1.26
   ATP + Riboflavin <=> ADP + FMN + H+  (cytosol)
   Genes: SAG0997

5. ATP:FMN adenylyltransferase, EC 2.7.7.2
   ATP + FMN => PPi + FAD  (cytosol)
   Genes: SAG0997

6. GTP 7,8-8,9-dihydrolase (diphosphate-forming), EC 3.5.4.25
   3 H2O + GTP => PPi + Formate + 3 H+ + 2,5-Diamino-6-(5'-phosphoribosylamino)-4-pyrimidineone  (cytosol)
   Genes: SAG0748

7. 2,5-Diamino-6-hydroxy-4-(5-phosphoribosylamino)-pyrimidine 2-aminohydrolase, EC 3.5.4.26
   H2O + H+ + 2,5-Diamino-6-(5'-phosphoribosylamino)-4-pyrimidineone => NH3 + 5-Amino-6--5-phosphoribosylaminouracil  (cytosol)
   Genes: SAG0746

8. 5-amino-6-(5-phosphoribitylamino)uracil:NADP+ 1'-oxidoreductase, EC 1.1.1.193
   NADP + 5-Amino-6--5-phosphoribitylaminouracil <=> NADPH + H+ + 5-Amino-6--5-phosphoribosylaminouracil  (cytosol)
   Genes: SAG0746

9. pyrimidine phosphatase, EC 3.1.3.-, 3.1.3.104
   H2O + 5-Amino-6--5-phosphoribitylaminouracil => Phosphate + 4--1-D-Ribitylamino-5-aminouracil  (cytosol)

Genes: SAG0748, SAG0997, SAG0749, SAG0747, SAG0746

Subsystem: Riboflavin metabolism